Fatty acid metabolism - Phaeobacter sp. G2
KEGG pathway phae01212
Organism: Phaeobacter sp. G2 (Prokaryotes > Bacteria > Alphaproteobacteria > Phaeobacter)
The steps and any description are KEGG's general ones. This genome's genes are matched to them by orthology.
Class: Pathway map

## Fatty acid biosynthesis, elongation (module M00083, complete in this genome)
(1) Acetyl-[acyl-carrier protein] + Malonyl-[acyl-carrier protein] => Acetoacetyl-[acp]. Acetyl-[acyl-carrier protein] + Malonyl-[acyl-carrier protein] <=> Acetoacetyl-[acp] + CO2 + Acyl-carrier protein (R04355, EC 2.3.1.179, 2.3.1.41). Catalysed by 3-oxoacyl-[acyl-carrier-protein] synthase I: N1037_14855, fabB (N1037_17295); 3-oxoacyl-[acyl-carrier-protein] synthase II: fabF (N1037_13040).
(2) Acetoacetyl-[acp] => (3R)-3-Hydroxybutanoyl-[acyl-carrier protein]. (3R)-3-Hydroxybutanoyl-[acyl-carrier protein] + NADP+ <=> Acetoacetyl-[acp] + NADPH + H+ (R04533, EC 1.1.1.100). Catalysed by 3-oxoacyl-[acyl-carrier protein] reductase: N1037_01905, N1037_03855, N1037_09500, fabG (N1037_13055), N1037_14840, N1037_20110.
(3) (3R)-3-Hydroxybutanoyl-[acyl-carrier protein] => But-2-enoyl-[acyl-carrier protein]. (3R)-3-Hydroxybutanoyl-[acyl-carrier protein] <=> But-2-enoyl-[acyl-carrier protein] + H2O (R04428, EC 4.2.1.59). Catalysed by 3-hydroxyacyl-[acyl-carrier protein] dehydratase / trans-2-decenoyl-[acyl-carrier protein] isomerase: fabA (N1037_17285); 3-hydroxyacyl-[acyl-carrier-protein] dehydratase: fabZ (N1037_11110).
(4) But-2-enoyl-[acyl-carrier protein] => Butyryl-[acp]. Butyryl-[acp] + NAD+ <=> But-2-enoyl-[acyl-carrier protein] + NADH + H+ (R04429, EC 1.3.1.9). Catalysed by enoyl-[acyl-carrier protein] reductase I: fabI (N1037_12520), N1037_17300, fabI (N1037_17770). Alternatively: Butyryl-[acp] + NADP+ <=> But-2-enoyl-[acyl-carrier protein] + NADPH + H+ (R04430, EC 1.3.1.10). Catalysed by enoyl-[acyl-carrier protein] reductase I: fabI, N1037_17300.
(5) Butyryl-[acp] + Malonyl-[acyl-carrier protein] => 3-Oxohexanoyl-[acp]. Butyryl-[acp] + Malonyl-[acyl-carrier protein] <=> 3-Oxohexanoyl-[acp] + CO2 + Acyl-carrier protein (R04952, EC 2.3.1.179, 2.3.1.41). Catalysed by 3-oxoacyl-[acyl-carrier-protein] synthase I: N1037_14855, fabB; 3-oxoacyl-[acyl-carrier-protein] synthase II: fabF.
(6) 3-Oxohexanoyl-[acp] => (3R)-3-Hydroxyhexanoyl-[acyl-carrier protein]. (3R)-3-Hydroxyhexanoyl-[acyl-carrier protein] + NADP+ <=> 3-Oxohexanoyl-[acp] + NADPH + H+ (R04953, EC 1.1.1.100). Catalysed by 3-oxoacyl-[acyl-carrier protein] reductase: N1037_01905, N1037_03855, N1037_09500, fabG, N1037_14840, N1037_20110.
(7) (3R)-3-Hydroxyhexanoyl-[acyl-carrier protein] => trans-Hex-2-enoyl-[acp]. (3R)-3-Hydroxyhexanoyl-[acyl-carrier protein] <=> trans-Hex-2-enoyl-[acp] + H2O (R04954, EC 4.2.1.59). Catalysed by 3-hydroxyacyl-[acyl-carrier protein] dehydratase / trans-2-decenoyl-[acyl-carrier protein] isomerase: fabA; 3-hydroxyacyl-[acyl-carrier-protein] dehydratase: fabZ.
(8) trans-Hex-2-enoyl-[acp] => Hexanoyl-[acp]. Hexanoyl-[acp] + NAD+ <=> trans-Hex-2-enoyl-[acp] + NADH + H+ (R04955, EC 1.3.1.9). Catalysed by enoyl-[acyl-carrier protein] reductase I: fabI, N1037_17300. Alternatively: Hexanoyl-[acp] + NADP+ <=> trans-Hex-2-enoyl-[acp] + NADPH + H+ (R04956, EC 1.3.1.10). Catalysed by enoyl-[acyl-carrier protein] reductase I: fabI, N1037_17300.
(9) Hexanoyl-[acp] + Malonyl-[acyl-carrier protein] => 3-Oxooctanoyl-[acp]. Hexanoyl-[acp] + Malonyl-[acyl-carrier protein] <=> 3-Oxooctanoyl-[acp] + CO2 + Acyl-carrier protein (R04957, EC 2.3.1.179, 2.3.1.41). Catalysed by 3-oxoacyl-[acyl-carrier-protein] synthase I: N1037_14855, fabB; 3-oxoacyl-[acyl-carrier-protein] synthase II: fabF.
(10) 3-Oxooctanoyl-[acp] => (3R)-3-Hydroxyoctanoyl-[acyl-carrier protein]. (3R)-3-Hydroxyoctanoyl-[acyl-carrier protein] + NADP+ <=> 3-Oxooctanoyl-[acp] + NADPH + H+ (R04536, EC 1.1.1.100). Catalysed by 3-oxoacyl-[acyl-carrier protein] reductase: N1037_01905, N1037_03855, N1037_09500, fabG, N1037_14840, N1037_20110.
(11) (3R)-3-Hydroxyoctanoyl-[acyl-carrier protein] => trans-Oct-2-enoyl-[acp]. (3R)-3-Hydroxyoctanoyl-[acyl-carrier protein] <=> trans-Oct-2-enoyl-[acp] + H2O (R04537, EC 4.2.1.59). Catalysed by 3-hydroxyacyl-[acyl-carrier protein] dehydratase / trans-2-decenoyl-[acyl-carrier protein] isomerase: fabA; 3-hydroxyacyl-[acyl-carrier-protein] dehydratase: fabZ.
(12) trans-Oct-2-enoyl-[acp] => Octanoyl-[acp]. Octanoyl-[acp] + NAD+ <=> trans-Oct-2-enoyl-[acp] + NADH + H+ (R04958, EC 1.3.1.9). Catalysed by enoyl-[acyl-carrier protein] reductase I: fabI, N1037_17300. Alternatively: Octanoyl-[acp] + NADP+ <=> trans-Oct-2-enoyl-[acp] + NADPH + H+ (R04959, EC 1.3.1.10). Catalysed by enoyl-[acyl-carrier protein] reductase I: fabI, N1037_17300.
(13) Octanoyl-[acp] + Malonyl-[acyl-carrier protein] => 3-Oxodecanoyl-[acp]. Octanoyl-[acp] + Malonyl-[acyl-carrier protein] <=> 3-Oxodecanoyl-[acp] + CO2 + Acyl-carrier protein (R04960, EC 2.3.1.179, 2.3.1.41). Catalysed by 3-oxoacyl-[acyl-carrier-protein] synthase I: N1037_14855, fabB; 3-oxoacyl-[acyl-carrier-protein] synthase II: fabF.
(14) 3-Oxodecanoyl-[acp] => (3R)-3-Hydroxydecanoyl-[acyl-carrier protein]. (3R)-3-Hydroxydecanoyl-[acyl-carrier protein] + NADP+ <=> 3-Oxodecanoyl-[acp] + NADPH (R04534, EC 1.1.1.100). Catalysed by 3-oxoacyl-[acyl-carrier protein] reductase: N1037_01905, N1037_03855, N1037_09500, fabG, N1037_14840, N1037_20110.
(15) (3R)-3-Hydroxydecanoyl-[acyl-carrier protein] => trans-Dec-2-enoyl-[acp]. (3R)-3-Hydroxydecanoyl-[acyl-carrier protein] <=> trans-Dec-2-enoyl-[acp] + H2O (R04535, EC 4.2.1.59). Catalysed by 3-hydroxyacyl-[acyl-carrier protein] dehydratase / trans-2-decenoyl-[acyl-carrier protein] isomerase: fabA; 3-hydroxyacyl-[acyl-carrier-protein] dehydratase: fabZ.
(16) trans-Dec-2-enoyl-[acp] => Decanoyl-[acp]. Decanoyl-[acp] + NAD+ <=> trans-Dec-2-enoyl-[acp] + NADH + H+ (R04961, EC 1.3.1.9). Catalysed by enoyl-[acyl-carrier protein] reductase I: fabI, N1037_17300. Alternatively: Decanoyl-[acp] + NADP+ <=> trans-Dec-2-enoyl-[acp] + NADPH + H+ (R04962, EC 1.3.1.10). Catalysed by enoyl-[acyl-carrier protein] reductase I: fabI, N1037_17300.
(17) Decanoyl-[acp] + Malonyl-[acyl-carrier protein] => 3-Oxododecanoyl-[acp]. Decanoyl-[acp] + Malonyl-[acyl-carrier protein] <=> 3-Oxododecanoyl-[acp] + CO2 + Acyl-carrier protein (R04963, EC 2.3.1.179, 2.3.1.41). Catalysed by 3-oxoacyl-[acyl-carrier-protein] synthase I: N1037_14855, fabB; 3-oxoacyl-[acyl-carrier-protein] synthase II: fabF.
(18) 3-Oxododecanoyl-[acp] => (3R)-3-Hydroxydodecanoyl-[acyl-carrier protein]. (3R)-3-Hydroxydodecanoyl-[acyl-carrier protein] + NADP+ <=> 3-Oxododecanoyl-[acp] + NADPH + H+ (R04964, EC 1.1.1.100). Catalysed by 3-oxoacyl-[acyl-carrier protein] reductase: N1037_01905, N1037_03855, N1037_09500, fabG, N1037_14840, N1037_20110.
(19) (3R)-3-Hydroxydodecanoyl-[acyl-carrier protein] => trans-Dodec-2-enoyl-[acp]. (3R)-3-Hydroxydodecanoyl-[acyl-carrier protein] <=> trans-Dodec-2-enoyl-[acp] + H2O (R04965, EC 4.2.1.59). Catalysed by 3-hydroxyacyl-[acyl-carrier protein] dehydratase / trans-2-decenoyl-[acyl-carrier protein] isomerase: fabA; 3-hydroxyacyl-[acyl-carrier-protein] dehydratase: fabZ.
(20) trans-Dodec-2-enoyl-[acp] => Dodecanoyl-[acyl-carrier protein]. Dodecanoyl-[acyl-carrier protein] + NAD+ <=> trans-Dodec-2-enoyl-[acp] + NADH + H+ (R04724, EC 1.3.1.9). Catalysed by enoyl-[acyl-carrier protein] reductase I: fabI, N1037_17300. Alternatively: Dodecanoyl-[acyl-carrier protein] + NADP+ <=> trans-Dodec-2-enoyl-[acp] + NADPH + H+ (R04725, EC 1.3.1.10). Catalysed by enoyl-[acyl-carrier protein] reductase I: fabI, N1037_17300.
(21) Dodecanoyl-[acyl-carrier protein] + Malonyl-[acyl-carrier protein] => 3-Oxotetradecanoyl-[acp]. Dodecanoyl-[acyl-carrier protein] + Malonyl-[acyl-carrier protein] <=> 3-Oxotetradecanoyl-[acp] + CO2 + Acyl-carrier protein (R04726, EC 2.3.1.179, 2.3.1.41). Catalysed by 3-oxoacyl-[acyl-carrier-protein] synthase I: N1037_14855, fabB; 3-oxoacyl-[acyl-carrier-protein] synthase II: fabF.
(22) 3-Oxotetradecanoyl-[acp] => (3R)-3-Hydroxytetradecanoyl-[acyl-carrier protein]. (3R)-3-Hydroxytetradecanoyl-[acyl-carrier protein] + NADP+ <=> 3-Oxotetradecanoyl-[acp] + NADPH + H+ (R04566, EC 1.1.1.100). Catalysed by 3-oxoacyl-[acyl-carrier protein] reductase: N1037_01905, N1037_03855, N1037_09500, fabG, N1037_14840, N1037_20110.
(23) (3R)-3-Hydroxytetradecanoyl-[acyl-carrier protein] => trans-Tetradec-2-enoyl-[acp]. (3R)-3-Hydroxytetradecanoyl-[acyl-carrier protein] <=> trans-Tetradec-2-enoyl-[acp] + H2O (R04568, EC 4.2.1.59). Catalysed by 3-hydroxyacyl-[acyl-carrier protein] dehydratase / trans-2-decenoyl-[acyl-carrier protein] isomerase: fabA; 3-hydroxyacyl-[acyl-carrier-protein] dehydratase: fabZ.
(24) trans-Tetradec-2-enoyl-[acp] => Tetradecanoyl-[acp]. Tetradecanoyl-[acp] + NAD+ <=> trans-Tetradec-2-enoyl-[acp] + NADH + H+ (R04966, EC 1.3.1.9). Catalysed by enoyl-[acyl-carrier protein] reductase I: fabI, N1037_17300. Alternatively: Tetradecanoyl-[acp] + NADP+ <=> trans-Tetradec-2-enoyl-[acp] + NADPH + H+ (R04967, EC 1.3.1.10). Catalysed by enoyl-[acyl-carrier protein] reductase I: fabI, N1037_17300.
(25) Tetradecanoyl-[acp] + Malonyl-[acyl-carrier protein] => 3-Oxohexadecanoyl-[acp]. Tetradecanoyl-[acp] + Malonyl-[acyl-carrier protein] <=> 3-Oxohexadecanoyl-[acp] + CO2 + Acyl-carrier protein (R04968, EC 2.3.1.179, 2.3.1.41). Catalysed by 3-oxoacyl-[acyl-carrier-protein] synthase I: N1037_14855, fabB; 3-oxoacyl-[acyl-carrier-protein] synthase II: fabF.
(26) 3-Oxohexadecanoyl-[acp] => (3R)-3-Hydroxypalmitoyl-[acyl-carrier protein]. (3R)-3-Hydroxypalmitoyl-[acyl-carrier protein] + NADP+ <=> 3-Oxohexadecanoyl-[acp] + NADPH + H+ (R04543, EC 1.1.1.100). Catalysed by 3-oxoacyl-[acyl-carrier protein] reductase: N1037_01905, N1037_03855, N1037_09500, fabG, N1037_14840, N1037_20110.
(27) (3R)-3-Hydroxypalmitoyl-[acyl-carrier protein] => trans-Hexadec-2-enoyl-[acp]. (3R)-3-Hydroxypalmitoyl-[acyl-carrier protein] <=> trans-Hexadec-2-enoyl-[acp] + H2O (R04544, EC 4.2.1.59). Catalysed by 3-hydroxyacyl-[acyl-carrier protein] dehydratase / trans-2-decenoyl-[acyl-carrier protein] isomerase: fabA; 3-hydroxyacyl-[acyl-carrier-protein] dehydratase: fabZ.
(28) trans-Hexadec-2-enoyl-[acp] => Hexadecanoyl-[acp]. Hexadecanoyl-[acp] + NAD+ <=> trans-Hexadec-2-enoyl-[acp] + NADH + H+ (R04969, EC 1.3.1.9). Catalysed by enoyl-[acyl-carrier protein] reductase I: fabI, N1037_17300. Alternatively: Hexadecanoyl-[acp] + NADP+ <=> trans-Hexadec-2-enoyl-[acp] + NADPH + H+ (R04970, EC 1.3.1.10). Catalysed by enoyl-[acyl-carrier protein] reductase I: fabI, N1037_17300.

## beta-Oxidation (module M00087, complete in this genome)
(1) Palmitoyl-CoA => trans-Hexadec-2-enoyl-CoA. Palmitoyl-CoA + FAD <=> trans-Hexadec-2-enoyl-CoA + FADH2 (R01279, EC 1.3.8.7, 1.3.8.8). Catalysed by acyl-CoA dehydrogenase: N1037_00360, N1037_06305, N1037_06495, N1037_07965, N1037_15600, N1037_20085, N1037_20225, N1037_20260, N1037_20385, N1037_20455; long-chain-acyl-CoA dehydrogenase: N1037_03845, N1037_10145.
(2) trans-Hexadec-2-enoyl-CoA <=> (S)-3-Hydroxyhexadecanoyl-CoA. (S)-3-Hydroxyhexadecanoyl-CoA <=> trans-Hexadec-2-enoyl-CoA + H2O (R04738, EC 4.2.1.17). Catalysed by 3-hydroxyacyl-CoA dehydrogenase / enoyl-CoA hydratase / 3-hydroxybutyryl-CoA epimerase: N1037_10125.
(3) (S)-3-Hydroxyhexadecanoyl-CoA <=> 3-Oxopalmitoyl-CoA. (S)-3-Hydroxyhexadecanoyl-CoA + NAD+ <=> 3-Oxopalmitoyl-CoA + NADH + H+ (R04737, EC 1.1.1.35). Catalysed by 3-hydroxyacyl-CoA dehydrogenase / enoyl-CoA hydratase / 3-hydroxybutyryl-CoA epimerase: N1037_10125; 3-hydroxyacyl-CoA dehydrogenase: N1037_04670, N1037_07975, N1037_20010, N1037_21170, N1037_21265, N1037_21370.
(4) 3-Oxopalmitoyl-CoA <=> Tetradecanoyl-CoA + Acetyl-CoA. Tetradecanoyl-CoA + Acetyl-CoA <=> CoA + 3-Oxopalmitoyl-CoA (R03991, EC 2.3.1.16). Catalysed by acetyl-CoA acyltransferase: N1037_04675.
(5) Tetradecanoyl-CoA => trans-Tetradec-2-enoyl-CoA. Tetradecanoyl-CoA + FAD <=> trans-Tetradec-2-enoyl-CoA + FADH2 (R03990, EC 1.3.8.7, 1.3.8.8). Catalysed by acyl-CoA dehydrogenase: N1037_00360, N1037_06305, N1037_06495, N1037_07965, N1037_15600, N1037_20085, N1037_20225, N1037_20260, N1037_20385, N1037_20455; long-chain-acyl-CoA dehydrogenase: N1037_03845, N1037_10145.
(6) trans-Tetradec-2-enoyl-CoA <=> (S)-3-Hydroxytetradecanoyl-CoA. (S)-3-Hydroxytetradecanoyl-CoA <=> trans-Tetradec-2-enoyl-CoA + H2O (R04740, EC 4.2.1.17). Catalysed by 3-hydroxyacyl-CoA dehydrogenase / enoyl-CoA hydratase / 3-hydroxybutyryl-CoA epimerase: N1037_10125.
(7) (S)-3-Hydroxytetradecanoyl-CoA <=> 3-Oxotetradecanoyl-CoA. (S)-3-Hydroxytetradecanoyl-CoA + NAD+ <=> 3-Oxotetradecanoyl-CoA + NADH (R04739, EC 1.1.1.35). Catalysed by 3-hydroxyacyl-CoA dehydrogenase / enoyl-CoA hydratase / 3-hydroxybutyryl-CoA epimerase: N1037_10125; 3-hydroxyacyl-CoA dehydrogenase: N1037_04670, N1037_07975, N1037_20010, N1037_21170, N1037_21265, N1037_21370.
(8) 3-Oxotetradecanoyl-CoA <=> Lauroyl-CoA + Acetyl-CoA. Lauroyl-CoA + Acetyl-CoA <=> CoA + 3-Oxotetradecanoyl-CoA (R03858, EC 2.3.1.16). Catalysed by acetyl-CoA acyltransferase: N1037_04675.
(9) Lauroyl-CoA => 2-trans-Dodecenoyl-CoA. Lauroyl-CoA + FAD <=> 2-trans-Dodecenoyl-CoA + FADH2 (R03857, EC 1.3.8.7, 1.3.8.8). Catalysed by acyl-CoA dehydrogenase: N1037_00360, N1037_06305, N1037_06495, N1037_07965, N1037_15600, N1037_20085, N1037_20225, N1037_20260, N1037_20385, N1037_20455; long-chain-acyl-CoA dehydrogenase: N1037_03845, N1037_10145.
(10) 2-trans-Dodecenoyl-CoA <=> (S)-3-Hydroxydodecanoyl-CoA. (S)-3-Hydroxydodecanoyl-CoA <=> 2-trans-Dodecenoyl-CoA + H2O (R04170, EC 4.2.1.17). Catalysed by 3-hydroxyacyl-CoA dehydrogenase / enoyl-CoA hydratase / 3-hydroxybutyryl-CoA epimerase: N1037_10125.
(11) (S)-3-Hydroxydodecanoyl-CoA <=> 3-Oxododecanoyl-CoA. (S)-3-Hydroxydodecanoyl-CoA + NAD+ <=> 3-Oxododecanoyl-CoA + NADH + H+ (R04741, EC 1.1.1.35). Catalysed by 3-hydroxyacyl-CoA dehydrogenase / enoyl-CoA hydratase / 3-hydroxybutyryl-CoA epimerase: N1037_10125; 3-hydroxyacyl-CoA dehydrogenase: N1037_04670, N1037_07975, N1037_20010, N1037_21170, N1037_21265, N1037_21370.
(12) 3-Oxododecanoyl-CoA <=> Decanoyl-CoA + Acetyl-CoA. Decanoyl-CoA + Acetyl-CoA <=> CoA + 3-Oxododecanoyl-CoA (R04742, EC 2.3.1.16). Catalysed by acetyl-CoA acyltransferase: N1037_04675.
(13) Decanoyl-CoA => trans-Dec-2-enoyl-CoA. Decanoyl-CoA + FAD <=> trans-Dec-2-enoyl-CoA + FADH2 (R04754, EC 1.3.8.7, 1.3.8.8). Catalysed by acyl-CoA dehydrogenase: N1037_00360, N1037_06305, N1037_06495, N1037_07965, N1037_15600, N1037_20085, N1037_20225, N1037_20260, N1037_20385, N1037_20455; long-chain-acyl-CoA dehydrogenase: N1037_03845, N1037_10145.
(14) trans-Dec-2-enoyl-CoA <=> (S)-Hydroxydecanoyl-CoA. (S)-Hydroxydecanoyl-CoA <=> trans-Dec-2-enoyl-CoA + H2O (R04744, EC 4.2.1.17). Catalysed by 3-hydroxyacyl-CoA dehydrogenase / enoyl-CoA hydratase / 3-hydroxybutyryl-CoA epimerase: N1037_10125.
(15) (S)-Hydroxydecanoyl-CoA <=> 3-Oxodecanoyl-CoA. (S)-Hydroxydecanoyl-CoA + NAD+ <=> 3-Oxodecanoyl-CoA + NADH + H+ (R04743, EC 1.1.1.35). Catalysed by 3-hydroxyacyl-CoA dehydrogenase: N1037_04670, N1037_07975, N1037_20010, N1037_21170, N1037_21265, N1037_21370.
(16) 3-Oxodecanoyl-CoA <=> Octanoyl-CoA + Acetyl-CoA. Octanoyl-CoA + Acetyl-CoA <=> CoA + 3-Oxodecanoyl-CoA (R03778, EC 2.3.1.16). Catalysed by acetyl-CoA acyltransferase: N1037_04675.
(17) Octanoyl-CoA => trans-Oct-2-enoyl-CoA. Octanoyl-CoA + FAD <=> trans-Oct-2-enoyl-CoA + FADH2 (R03777, EC 1.3.8.7, 1.3.8.8). Catalysed by acyl-CoA dehydrogenase: N1037_00360, N1037_06305, N1037_06495, N1037_07965, N1037_15600, N1037_20085, N1037_20225, N1037_20260, N1037_20385, N1037_20455; long-chain-acyl-CoA dehydrogenase: N1037_03845, N1037_10145.
(18) trans-Oct-2-enoyl-CoA <=> (S)-3-Hydroxyoctanoyl-CoA. (S)-3-Hydroxyoctanoyl-CoA <=> trans-Oct-2-enoyl-CoA + H2O (R04746, EC 4.2.1.17). Catalysed by 3-hydroxyacyl-CoA dehydrogenase / enoyl-CoA hydratase / 3-hydroxybutyryl-CoA epimerase: N1037_10125.
(19) (S)-3-Hydroxyoctanoyl-CoA <=> 3-Oxooctanoyl-CoA. (S)-3-Hydroxyoctanoyl-CoA + NAD+ <=> 3-Oxooctanoyl-CoA + NADH + H+ (R04745, EC 1.1.1.35). Catalysed by 3-hydroxyacyl-CoA dehydrogenase / enoyl-CoA hydratase / 3-hydroxybutyryl-CoA epimerase: N1037_10125; 3-hydroxyacyl-CoA dehydrogenase: N1037_04670, N1037_07975, N1037_20010, N1037_21170, N1037_21265, N1037_21370.
(20) 3-Oxooctanoyl-CoA <=> Hexanoyl-CoA + Acetyl-CoA. Hexanoyl-CoA + Acetyl-CoA <=> CoA + 3-Oxooctanoyl-CoA (R04747, EC 2.3.1.16). Catalysed by acetyl-CoA acyltransferase: N1037_04675.
(21) Hexanoyl-CoA => trans-Hex-2-enoyl-CoA. Hexanoyl-CoA + FAD <=> trans-Hex-2-enoyl-CoA + FADH2 (R04751, EC 1.3.8.7, 1.3.8.8). Catalysed by acyl-CoA dehydrogenase: N1037_00360, N1037_06305, N1037_06495, N1037_07965, N1037_15600, N1037_20085, N1037_20225, N1037_20260, N1037_20385, N1037_20455; long-chain-acyl-CoA dehydrogenase: N1037_03845, N1037_10145.
(22) trans-Hex-2-enoyl-CoA <=> (S)-Hydroxyhexanoyl-CoA. (S)-Hydroxyhexanoyl-CoA <=> trans-Hex-2-enoyl-CoA + H2O (R04749, EC 4.2.1.17). Catalysed by 3-hydroxyacyl-CoA dehydrogenase / enoyl-CoA hydratase / 3-hydroxybutyryl-CoA epimerase: N1037_10125.
(23) (S)-Hydroxyhexanoyl-CoA <=> 3-Oxohexanoyl-CoA. (S)-Hydroxyhexanoyl-CoA + NAD+ <=> 3-Oxohexanoyl-CoA + NADH + H+ (R04748, EC 1.1.1.35). Catalysed by 3-hydroxyacyl-CoA dehydrogenase / enoyl-CoA hydratase / 3-hydroxybutyryl-CoA epimerase: N1037_10125; 3-hydroxyacyl-CoA dehydrogenase: N1037_04670, N1037_07975, N1037_20010, N1037_21170, N1037_21265, N1037_21370.
(24) 3-Oxohexanoyl-CoA <=> Butanoyl-CoA + Acetyl-CoA. Acetyl-CoA + Butanoyl-CoA <=> CoA + 3-Oxohexanoyl-CoA (R01177, EC 2.3.1.16, 2.3.1.9). Catalysed by acetyl-CoA C-acetyltransferase: N1037_00035, N1037_01585, N1037_04235, N1037_10135, N1037_19990, N1037_20390; acetyl-CoA acyltransferase: N1037_04675.
(25) Butanoyl-CoA <=> Crotonoyl-CoA. Butanoyl-CoA + FAD <=> FADH2 + Crotonoyl-CoA (R01175, EC 1.3.8.7). Catalysed by acyl-CoA dehydrogenase: N1037_00360, N1037_06305, N1037_06495, N1037_07965, N1037_15600, N1037_20085, N1037_20225, N1037_20260, N1037_20385, N1037_20455.
(26) Crotonoyl-CoA <=> (S)-3-Hydroxybutanoyl-CoA. (S)-3-Hydroxybutanoyl-CoA <=> Crotonoyl-CoA + H2O (R03026, EC 4.2.1.17). Catalysed by 3-hydroxyacyl-CoA dehydrogenase / enoyl-CoA hydratase / 3-hydroxybutyryl-CoA epimerase: N1037_10125.
(27) (S)-3-Hydroxybutanoyl-CoA <=> Acetoacetyl-CoA. (S)-3-Hydroxybutanoyl-CoA + NAD+ <=> Acetoacetyl-CoA + NADH + H+ (R01975, EC 1.1.1.35). Catalysed by 3-hydroxyacyl-CoA dehydrogenase / enoyl-CoA hydratase / 3-hydroxybutyryl-CoA epimerase: N1037_10125; 3-hydroxyacyl-CoA dehydrogenase: N1037_04670, N1037_07975, N1037_20010, N1037_21170, N1037_21265, N1037_21370.
(28) Acetoacetyl-CoA <=> Acetyl-CoA. 2 Acetyl-CoA <=> CoA + Acetoacetyl-CoA (R00238, EC 2.3.1.16, 2.3.1.9). Catalysed by acetyl-CoA C-acetyltransferase: N1037_00035, N1037_01585, N1037_04235, N1037_10135, N1037_19990, N1037_20390; acetyl-CoA acyltransferase: N1037_04675.

## Fatty acid biosynthesis, initiation (module M00082, complete in this genome)
(1) Acetyl-CoA => Malonyl-CoA. ATP + Acetyl-CoA + HCO3- <=> ADP + Orthophosphate + Malonyl-CoA (R00742, EC 6.4.1.2). Catalysed by acetyl-CoA carboxylase, biotin carboxylase subunit: accC (N1037_10415); acetyl-CoA carboxylase carboxyl transferase subunit alpha: N1037_03385; acetyl-CoA carboxylase carboxyl transferase subunit beta: accD (N1037_02100); acetyl-CoA carboxylase biotin carboxyl carrier protein: accB (N1037_10420); acetyl-CoA/propionyl-CoA/long-chain acyl-CoA carboxylase, biotin carboxylase, biotin carboxyl carrier protein: N1037_20135.
(2) Malonyl-CoA => Malonyl-[acyl-carrier protein]. Malonyl-CoA + Acyl-carrier protein <=> CoA + Malonyl-[acyl-carrier protein] (R01626, EC 2.3.1.39). Catalysed by [acyl-carrier-protein] S-malonyltransferase: N1037_01355, fabD (N1037_13060).
(3) From the substrate of step 1: Acetyl-CoA => Acetyl-[acyl-carrier protein]. Reaction R01624. No gene is listed for this step.
(4) Acetyl-[acyl-carrier protein] + Malonyl-[acyl-carrier protein] => Acetoacetyl-[acp]. Reaction R04355 (N1037_14855, fabB, fabF), as in step 1 of module M00083.
  Alternative to steps 3-4: Acetyl-CoA + Malonyl-[acyl-carrier protein] => Acetoacetyl-[acp]. Acetyl-CoA + Malonyl-[acyl-carrier protein] <=> Acetoacetyl-[acp] + CoA + CO2 (R10707, EC 2.3.1.180). Catalysed by 3-oxoacyl-[acyl-carrier-protein] synthase III: N1037_13875.

## Further reactions
  Hexadecanoic acid => Palmitoyl-CoA. ATP + Hexadecanoic acid + CoA <=> AMP + Palmitoyl-CoA + Diphosphate (R01280, EC 6.2.1.3). Catalysed by long-chain-fatty-acid---CoA ligase: N1037_10430, N1037_16985, N1037_19380, N1037_20275, N1037_20440, N1037_23170.
  Hexadecanoyl-[acp] => 3-Oxostearoyl-[acp]. Hexadecanoyl-[acp] + Malonyl-[acyl-carrier protein] <=> 3-Oxostearoyl-[acp] + Acyl-carrier protein + CO2 (R07762, EC 2.3.1.179, 2.3.1.41). Catalysed by 3-oxoacyl-[acyl-carrier-protein] synthase I: N1037_14855, fabB; 3-oxoacyl-[acyl-carrier-protein] synthase II: fabF.
  3-Oxostearoyl-[acp] => (3R)-3-Hydroxyoctadecanoyl-[acyl-carrier protein]. 3-Oxostearoyl-[acp] + NADPH + H+ <=> (3R)-3-Hydroxyoctadecanoyl-[acyl-carrier protein] + NADP+ (R07763, EC 1.1.1.100). Catalysed by 3-oxoacyl-[acyl-carrier protein] reductase: N1037_01905, N1037_03855, N1037_09500, fabG, N1037_14840, N1037_20110.
  (3R)-3-Hydroxyoctadecanoyl-[acyl-carrier protein] => (2E)-Octadecenoyl-[acp]. (3R)-3-Hydroxyoctadecanoyl-[acyl-carrier protein] <=> (2E)-Octadecenoyl-[acp] + H2O (R07764, EC 2.3.1.-, 4.2.1.-). Catalysed by 3-hydroxyacyl-[acyl-carrier-protein] dehydratase: fabZ.
  (2E)-Octadecenoyl-[acp] => Octadecanoyl-[acyl-carrier protein]. (2E)-Octadecenoyl-[acp] + NADH + H+ <=> Octadecanoyl-[acyl-carrier protein] + NAD+ (R07765, EC 1.3.1.9). Catalysed by enoyl-[acyl-carrier protein] reductase I: fabI, N1037_17300.

## Modules complete in this genome
  beta-Oxidation, acyl-CoA synthesis (M00086)
  Fatty acid biosynthesis, initiation (M00082)
  Fatty acid biosynthesis, elongation (M00083)
  beta-Oxidation (M00087)
